One subsystem of SRR9220556.asm1 (Gibbons-Lab/2021_microbiome_course_data), a genome-scale metabolic model of an organism or community that the file does not name: 31 reactions and 35 genes.
The model file names no subsystems; reactions are grouped by the subsystem or pathway that their identifiers have in BiGG, VMH, KEGG or MetaCyc, so a group may be only a fragment of its pathway.

reaction | equation | compartment | EC | gene rule | PMID
Phosphoribosylaminoimidazole carboxylase (mutase rxn) | 5-amino-1-(5-phospho-D-ribosyl)imidazole-4-carboxylate <=> 5-phosphoribosyl-5-carboxyaminoimidazole | cytosol | 5.4.99.18 | k141_119_47 | -
Aminoimidazole riboside kinase | Aminoimidazole-riboside + ATP => ADP + 5-amino-1-(5-phospho-D-ribosyl)imidazole + 3 H+ | cytosol | - | k141_86_96 | -
Phosphoribosylaminoimidazole carboxylase | 5-amino-1-(5-phospho-D-ribosyl)imidazole + ATP + Bicarbonate => 5-phosphoribosyl-5-carboxyaminoimidazole + ADP + H+ + Phosphate | cytosol | 6.3.4.18 | k141_119_48 | -
Aspartate carbamoyltransferase | L-Aspartate + Carbamoyl phosphate => N-Carbamoyl-L-aspartate + H+ + Phosphate | cytosol | 2.1.3.2 | k141_34_104 or k141_81_109 or (k141_81_108 and k141_81_109) | -
Dihydroorotase | (S)-Dihydroorotate + H2O <=> N-Carbamoyl-L-aspartate + H+ | cytosol | 3.5.2.3 | k141_121_11 or k141_186_13 or k141_81_109 or k141_81_150 | -
CTP synthase (glutamine) | ATP + L-Glutamine + H2O + UTP => ADP + CTP + L-Glutamate + 2 H+ + Phosphate | cytosol | 6.3.4.2 | k141_68_124 | -
Dihydoorotic acid dehydrogenase (quinone8) | (S)-Dihydroorotate + Ubiquinone-8 => Orotate + Ubiquinol-8 | cytosol | - | k141_18_90 | -
Orotate phosphoribosyltransferase | Orotidine 5'-phosphate + Diphosphate <=> Orotate + 5-Phospho-alpha-D-ribose 1-diphosphate | cytosol | 2.4.2.10 | k141_141_32 | -
Glutamine phosphoribosyldiphosphate amidotransferase | L-Glutamine + H2O + 5-Phospho-alpha-D-ribose 1-diphosphate => L-Glutamate + Diphosphate + 5-Phospho-beta-D-ribosylamine | cytosol | 2.4.2.14 | k141_86_60 | -
Phosphoribosylglycinamide synthase | ATP + Glycine + 5-Phospho-beta-D-ribosylamine <=> ADP + N1-(5-Phospho-D-ribosyl)glycinamide + H+ + Phosphate | cytosol | 6.3.4.13 | k141_30_2 | -
Phosphoribosylglycinamide formyltransferase | 10-Formyltetrahydrofolate + N1-(5-Phospho-D-ribosyl)glycinamide <=> N2-Formyl-N1-(5-phospho-D-ribosyl)glycinamide + H+ + 5,6,7,8-Tetrahydrofolate | cytosol | 2.1.2.2 | k141_178_49 or k141_30_2 or k141_86_219 | -
Phosphoribosylformylglycinamidine synthase | ATP + N2-Formyl-N1-(5-phospho-D-ribosyl)glycinamide + L-Glutamine + H2O => ADP + 2-(Formamido)-N1-(5-phospho-D-ribosyl)acetamidine + L-Glutamate + 2 H+ + Phosphate | cytosol | 6.3.5.3 | k141_153_16 | -
Phosphoribosylaminoimidazole synthase | ATP + 2-(Formamido)-N1-(5-phospho-D-ribosyl)acetamidine => ADP + 5-amino-1-(5-phospho-D-ribosyl)imidazole + H+ + Phosphate | cytosol | 6.3.3.1 | k141_30_2 or k141_86_218 | -
Phosphoribosylaminoimidazolecarboxamide formyltransferase | 10-Formyltetrahydrofolate + 5-Amino-1-(5-Phospho-D-ribosyl)imidazole-4-carboxamide <=> 5-Formamido-1-(5-phospho-D-ribosyl)imidazole-4-carboxamide + 5,6,7,8-Tetrahydrofolate | cytosol | 2.1.2.3 | k141_30_1 | -
IMP cyclohydrolase | H2O + IMP <=> 5-Formamido-1-(5-phospho-D-ribosyl)imidazole-4-carboxamide | cytosol | 2.1.2.3, 3.5.4.10 | k141_30_1 | -
GAR transformylase-T | ATP + Formate + N1-(5-Phospho-D-ribosyl)glycinamide => ADP + N2-Formyl-N1-(5-phospho-D-ribosyl)glycinamide + H+ + Phosphate | cytosol | 2.1.2.- | k141_178_49 or k141_86_219 | -
Dihydroorotic acid (menaquinone-8) | (S)-Dihydroorotate + Menaquinone 8 => Menaquinol 8 + Orotate | cytosol | - | k141_18_90 | -
Dihydoorotic acid dehydrogenase  irreversible | (S)-Dihydroorotate + O2 => Hydrogen peroxide + Orotate | cytosol | 1.3.99.11 | k141_139_98 or k141_18_90 | -
Orotidine-5'-phosphate decarboxylase | H+ + Orotidine 5'-phosphate => CO2 + UMP | cytosol | 4.1.1.23 | k141_122_61 or k141_141_32 | -
Phosphoribosylaminoimidazolesuccinocarboxamide synthase | 5-amino-1-(5-phospho-D-ribosyl)imidazole-4-carboxylate + L-Aspartate + ATP => (S)-2-[5-Amino-1-(5-phospho-D-ribosyl)imidazole-4-carboxamido]succinate + ADP + H+ + Phosphate | cytosol | 6.3.2.6 | k141_86_194 | -
Adenylosuccinate lyase | (S)-2-[5-Amino-1-(5-phospho-D-ribosyl)imidazole-4-carboxamido]succinate <=> 5-Amino-1-(5-Phospho-D-ribosyl)imidazole-4-carboxamide + Fumarate | cytosol | 4.3.2.2 | k141_186_81 | -
Adenylsuccinate lyase | N6-(1,2-Dicarboxyethyl)-AMP <=> AMP + Fumarate | cytosol | 4.3.2.2 | k141_186_81 | -
Fumarate dependent DHORD | (S)-Dihydroorotate + Fumarate => Orotate + Succinate | cytosol | 1.3.98.1 | k141_18_90 | -
Pseudouridine kinase | ATP + Pseudouridine => ADP + H+ + Pseudouridine 5 phosphate | cytosol | - | k141_139_117 | -
YUMP synthetase | Alpha-D-Ribose 5-phosphate + Uracil <=> H2O + Pseudouridine 5 phosphate | cytosol | - | k141_106_194 or k141_139_116 or k141_34_80 or (k141_11_3 and k141_135_117 and k141_139_135) | -
Adenylosuccinate synthase | L-Aspartate + GTP + IMP => N6-(1,2-Dicarboxyethyl)-AMP + GDP + 2 H+ + Phosphate | cytosol | 6.3.4.4 | k141_81_41 | -
Guanylate kinase  GMPdATP | DATP + GMP <=> DADP + GDP | cytosol | 2.7.4.8 | k141_141_26 | -
GMP reductase | GMP + 2 H+ + NADPH => IMP + NADP+ + Ammonium | cytosol | 1.7.1.7 | k141_34_36 | -
IMP dehydrogenase | H2O + IMP + NAD+ => H+ + NADH + Xanthosine 5'-phosphate | cytosol | 1.1.1.205 | k141_86_228 | -
GMP synthase | ATP + Ammonium + Xanthosine 5'-phosphate => AMP + GMP + 2 H+ + Diphosphate | cytosol | 6.3.5.2 | k141_86_227 | -
GMP synthase | ATP + L-Glutamine + H2O + Xanthosine 5'-phosphate => AMP + L-Glutamate + GMP + 2 H+ + Diphosphate | cytosol | 6.3.5.2 | k141_86_227 | -

Genes: k141_186_81, k141_81_41, k141_30_1, k141_119_48, k141_119_47, k141_86_96, k141_34_104, k141_81_109, k141_81_108, k141_68_124, k141_18_90, k141_139_98, k141_121_11, k141_186_13, k141_81_150, k141_178_49, k141_30_2, k141_86_219, k141_141_26, k141_86_60, k141_34_36, k141_86_227, k141_86_228, k141_122_61, k141_141_32, k141_86_218, k141_86_194, k141_153_16, k141_139_117, k141_106_194, k141_139_116, k141_34_80, k141_11_3, k141_135_117, k141_139_135

Subsystem: Purine and Pyrimidine Biosynthesis